NAD metabolism in Staphylococcus warneri SG1
Subsystem of AGORA2 Staphylococcus warneri SG1, a genome-scale metabolic model of Staphylococcus warneri SG1, version 2.01. It holds 12 reactions and 10 genes.

1. NAD Kinase (NADK), EC 2.7.1.23
   ATP + NAD+ => ADP + H+ + NADP+  (cytosol)
   Genes: g.31042.CDS.1337
   Rhea 18632; KEGG R00104; MetaNetX MNXR101882

2. NAD kinase (dTTP) (NADK2), EC 2.7.1.23
   dTTP + NAD+ => dTDP + H+ + NADP+  (cytosol)
   Genes: g.31042.CDS.1337
   MetaNetX MNXR94325

3. nicotinamide-nucleotide adenylyltransferase (NMNAT), EC 2.7.7.1, 2.7.7.18
   ATP + H+ + NMN => NAD+ + Diphosphate  (cytosol)
   Genes: g.31042.CDS.1028
   Rhea 21363; KEGG R00137; MetaNetX MNXR95841

4. NMN phosphatase (NMNPH), EC 3.1.3.2
   ADP + H+ + NMN => ATP + N-Ribosylnicotinamide  (cytosol)
   Genes: g.31042.CDS.1853
   MetaNetX MNXR4644

5. Purine-Nucleoside Phosphorylase (PNP), EC 2.4.2.-, 2.4.2.1
   phosphate + N-Ribosylnicotinamide <=> H+ + Nicotinamide + alpha-D-Ribose 1-phosphate  (cytosol)
   Genes: g.31042.CDS.354
   KEGG R02294; MetaNetX MNXR103048

6. nicotinamidase (NNAM), EC 3.5.1.19
   H2O + Nicotinamide => Nicotinate + Ammonium  (cytosol)
   Genes: g.31042.CDS.700
   MetaNetX MNXR83458

7. NAPRTase (NAPRT), EC 2.4.2.11
   H+ + Nicotinate + 5-Phospho-alpha-D-ribose 1-diphosphate => Nicotinate D-ribonucleotide + Diphosphate  (cytosol)
   Genes: g.31042.CDS.127
   MetaNetX MNXR101910

8. Nicotinate-Nucleotide Adenylyltransferase (NNATr), EC 2.7.7.1, 2.7.7.18
   ATP + H+ + Nicotinate D-ribonucleotide => Deamino-NAD+ + Diphosphate  (cytosol)
   Genes: 1194526.3.1145_4.peg
   Rhea 22863; KEGG R03005; MetaNetX MNXR101978

9. NAD synthase (nh3) (NADS1), EC 6.3.1.5, 6.3.5.1
   ATP + Deamino-NAD+ + Ammonium => AMP + H+ + NAD+ + Diphosphate  (cytosol)
   Genes: 1194526.3.883.peg
   Rhea 21191; KEGG R00189; MetaNetX MNXR101897

10. Nicotinate-nucleotide dimethylbenzimidazole phosphoribosyltransferase (NNDMBRT), EC 2.4.2.21
   5,6-Dimethylbenzimidazole + Nicotinate D-ribonucleotide => N1-(5-Phospho-alpha-D-ribosyl)-5,6-dimethylbenzimidazole + H+ + Nicotinate  (cytosol)
   MetaNetX MNXR3837

11. nucleotide phosphatase (NP1_r), EC 2.4.2.1
   H+ + Nicotinate + alpha-D-Ribose 1-phosphate <=> Nicotinate D-ribonucleoside + phosphate  (cytosol)
   Genes: g.31042.CDS.354
   MetaNetX MNXR3856

12. Nicotinate D-Ribonucleotide Phosphohydrolase (NT5C), EC 3.1.3.-, 3.1.3.5
   H2O + Nicotinate D-ribonucleotide => Nicotinate D-ribonucleoside + phosphate  (cytosol)
   Genes: g.31042.CDS.2370 or g.31042.CDS.2432
   Rhea 30938; KEGG R03346; MetaNetX MNXR102027